# Microbial metabolism in diverse environments - Dictyoglomus thermophilum
KEGG pathway dth01120
Organism: Dictyoglomus thermophilum (Prokaryotes > Bacteria > Dictyoglomota > Dictyoglomus)
Projected from a reference pathway through KEGG orthologs, so not all of it need apply to this organism.
Class: Pathway map

Pentose phosphate pathway (Pentose phosphate cycle) (module M00004, partly present):
Step 1: beta-D-Glucose 6-phosphate <=> D-Glucono-1,5-lactone 6-phosphate. beta-D-Glucose 6-phosphate + NADP+ <=> D-Glucono-1,5-lactone 6-phosphate + NADPH + H+ (R02736, EC 1.1.1.363, 1.1.1.49). Catalysed by glucose-6-phosphate 1-dehydrogenase: zwf (DICTH_1756). Alternatively: beta-D-Glucose 6-phosphate + NAD+ <=> D-Glucono-1,5-lactone 6-phosphate + NADH + H+ (R10907, EC 1.1.1.363). Catalysed by glucose-6-phosphate 1-dehydrogenase: zwf.
Step 2: D-Glucono-1,5-lactone 6-phosphate <=> 6-Phospho-D-gluconate. Reaction R02035. No gene is listed for this step.
Step 3: 6-Phospho-D-gluconate <=> D-Ribulose 5-phosphate. 6-Phospho-D-gluconate + NADP+ <=> D-Ribulose 5-phosphate + CO2 + NADPH + H+ (R01528, EC 1.1.1.44). Catalysed by 6-phosphogluconate dehydrogenase: gnd (DICTH_1926). Alternatively: 6-Phospho-D-gluconate + NAD+ <=> D-Ribulose 5-phosphate + CO2 + NADH + H+ (R10221, EC 1.1.1.343). Catalysed by 6-phosphogluconate dehydrogenase: gnd.
Step 4: D-Ribulose 5-phosphate <=> D-Xylulose 5-phosphate (R01529, EC 5.1.3.1). Catalysed by ribulose-phosphate 3-epimerase: rpe (DICTH_1329).
Step 5: From the product of step 3: D-Ribulose 5-phosphate <=> D-Ribose 5-phosphate. D-Ribose 5-phosphate <=> D-Ribulose 5-phosphate (R01056, EC 5.3.1.6). Catalysed by ribose 5-phosphate isomerase B: rpiB (DICTH_0651).
Step 6: D-Ribose 5-phosphate + D-Xylulose 5-phosphate <=> Sedoheptulose 7-phosphate + D-Glyceraldehyde 3-phosphate. Sedoheptulose 7-phosphate + D-Glyceraldehyde 3-phosphate <=> D-Ribose 5-phosphate + D-Xylulose 5-phosphate (R01641, EC 2.2.1.1). Catalysed by transketolase: DICTH_1910.
Step 7: Sedoheptulose 7-phosphate + D-Glyceraldehyde 3-phosphate <=> D-Erythrose 4-phosphate + D-Fructose 6-phosphate. Reaction R08575. No gene is listed for this step.
Step 8: D-Erythrose 4-phosphate + D-Xylulose 5-phosphate <=> D-Fructose 6-phosphate + D-Glyceraldehyde 3-phosphate. D-Fructose 6-phosphate + D-Glyceraldehyde 3-phosphate <=> D-Erythrose 4-phosphate + D-Xylulose 5-phosphate (R01067, EC 2.2.1.1). Catalysed by transketolase: DICTH_1910.
Step 9: D-Fructose 6-phosphate <=> alpha-D-Glucose 6-phosphate. alpha-D-Glucose 6-phosphate <=> D-Fructose 6-phosphate (R13199, EC 5.3.1.9). Catalysed by glucose/mannose-6-phosphate isomerase: DICTH_1167.
Step 10: alpha-D-Glucose 6-phosphate <=> beta-D-Glucose 6-phosphate (R02739, EC 5.3.1.9). Catalysed by glucose/mannose-6-phosphate isomerase: DICTH_1167.

Reductive pentose phosphate cycle (Calvin cycle) (module M00165, partly present):
Step 1: CO2 + D-Ribulose 1,5-bisphosphate <=> 3-Phospho-D-glycerate. Reaction R00024. No gene is listed for this step.
Step 2: 3-Phospho-D-glycerate <=> 3-Phospho-D-glyceroyl phosphate. ATP + 3-Phospho-D-glycerate <=> ADP + 3-Phospho-D-glyceroyl phosphate (R01512, EC 2.7.2.3). Catalysed by phosphoglycerate kinase: pgk (DICTH_1003).
Step 3: 3-Phospho-D-glyceroyl phosphate <=> D-Glyceraldehyde 3-phosphate. D-Glyceraldehyde 3-phosphate + Orthophosphate + NAD+ <=> 3-Phospho-D-glyceroyl phosphate + NADH + H+ (R01061, EC 1.2.1.12). Catalysed by glyceraldehyde 3-phosphate dehydrogenase (phosphorylating): gap (DICTH_1453).
Step 4: D-Glyceraldehyde 3-phosphate <=> Glycerone phosphate (R01015, EC 5.3.1.1). Catalysed by triosephosphate isomerase (TIM): tpiA (DICTH_1005).
Step 5: D-Glyceraldehyde 3-phosphate + Glycerone phosphate <=> D-Fructose 1,6-bisphosphate. D-Fructose 1,6-bisphosphate <=> Glycerone phosphate + D-Glyceraldehyde 3-phosphate (R01068, EC 4.1.2.13). Catalysed by fructose-bisphosphate aldolase, class II: fba (DICTH_1737).
Step 6: D-Fructose 1,6-bisphosphate <=> D-Fructose 6-phosphate. Reaction R00762. No gene is listed for this step.
Step 7: D-Fructose 6-phosphate + D-Glyceraldehyde 3-phosphate <=> D-Erythrose 4-phosphate + D-Xylulose 5-phosphate. Reaction R01067 (DICTH_1910), as in step 8 of module M00004.
Step 8: D-Erythrose 4-phosphate + Glycerone phosphate <=> Sedoheptulose 1,7-bisphosphate. Sedoheptulose 1,7-bisphosphate <=> Glycerone phosphate + D-Erythrose 4-phosphate (R01829, EC 4.1.2.13). Catalysed by fructose-bisphosphate aldolase, class II: fba.
Step 9: From the product of step 7: D-Erythrose 4-phosphate + D-Fructose 6-phosphate <=> Sedoheptulose 7-phosphate + D-Glyceraldehyde 3-phosphate. Reaction R08575. No gene is listed for this step.
Step 10: From the product of step 8: Sedoheptulose 1,7-bisphosphate <=> Sedoheptulose 7-phosphate. Reaction R01845. No gene is listed for this step.
Step 11: Sedoheptulose 7-phosphate + D-Glyceraldehyde 3-phosphate <=> D-Ribose 5-phosphate + D-Xylulose 5-phosphate. Reaction R01641 (DICTH_1910), as in step 6 of module M00004.
Step 12: D-Ribose 5-phosphate <=> D-Ribulose 5-phosphate. Reaction R01056 (rpiB), as in step 5 of module M00004.
Step 13: From the product of step 11: D-Xylulose 5-phosphate <=> D-Ribulose 5-phosphate. Reaction R01529 (rpe), as in step 4 of module M00004.
Step 14: D-Ribulose 5-phosphate <=> D-Ribulose 1,5-bisphosphate. Reaction R01523. No gene is listed for this step.

Semi-phosphorylative Entner-Doudoroff pathway, gluconate => glycerate-3P (module M00308, partly present):
Step 1: D-Gluconic acid <=> 2-Dehydro-3-deoxy-D-gluconate. Reaction R01538. No gene is listed for this step.
Step 2: 2-Dehydro-3-deoxy-D-gluconate <=> 2-Dehydro-3-deoxy-6-phospho-D-gluconate. ATP + 2-Dehydro-3-deoxy-D-gluconate <=> ADP + 2-Dehydro-3-deoxy-6-phospho-D-gluconate (R01541, EC 2.7.1.45). Catalysed by 2-dehydro-3-deoxygluconokinase: DICTH_0321.
Step 3: 2-Dehydro-3-deoxy-6-phospho-D-gluconate <=> D-Glyceraldehyde 3-phosphate + Pyruvate (R05605, EC 4.1.2.14). Catalysed by 2-dehydro-3-deoxyphosphogluconate aldolase / (4S)-4-hydroxy-2-oxoglutarate aldolase: DICTH_0483.
Step 4: D-Glyceraldehyde 3-phosphate <=> 3-Phospho-D-glyceroyl phosphate. Reaction R01061 (gap), as in step 3 of module M00165.
Step 5: 3-Phospho-D-glyceroyl phosphate <=> 3-Phospho-D-glycerate. Reaction R01512 (pgk), as in step 2 of module M00165.

C4-dicarboxylic acid cycle, NADP - malic enzyme type (module M00172, partly present):
Step 1: Phosphoenolpyruvate <=> Oxaloacetate. Orthophosphate + Oxaloacetate <=> H2O + Phosphoenolpyruvate + CO2 (R00345, EC 4.1.1.31). Catalysed by phosphoenolpyruvate carboxylase: ppcA (DICTH_0332).
Step 2: Oxaloacetate <=> (S)-Malate. Reaction R00343. No gene is listed for this step.
Step 3: (S)-Malate <=> Pyruvate + CO2. Reaction R00216. No gene is listed for this step.
Step 4: Pyruvate <=> Phosphoenolpyruvate. ATP + Pyruvate + Orthophosphate <=> AMP + Phosphoenolpyruvate + Diphosphate (R00206, EC 2.7.9.1). Catalysed by pyruvate, orthophosphate dikinase: ppdK (DICTH_1202).

Further reactions:
* Acetyl-CoA <=> Malonyl-CoA. ATP + Acetyl-CoA + HCO3- <=> ADP + Orthophosphate + Malonyl-CoA (R00742, EC 6.4.1.2). Catalysed by acetyl-CoA carboxylase, biotin carboxylase subunit: accC (DICTH_0897); acetyl-CoA carboxylase carboxyl transferase subunit alpha: accA (DICTH_1281); acetyl-CoA carboxylase carboxyl transferase subunit beta: accD (DICTH_1282); acetyl-CoA carboxylase biotin carboxyl carrier protein: accB (DICTH_0896).
* Succinate <=> Fumarate. Quinone + Succinate <=> Hydroquinone + Fumarate (R02164, EC 1.3.5.1). Catalysed by succinate dehydrogenase flavoprotein subunit: DICTH_0324.
* Fumarate <=> (S)-Malate. (S)-Malate <=> Fumarate + H2O (R01082, EC 4.2.1.2). Catalysed by fumarate hydratase subunit alpha: DICTH_1226; fumarate hydratase subunit beta: DICTH_1225.
* Acetyl-CoA <=> Pyruvate. 2 Reduced ferredoxin + Acetyl-CoA + CO2 + 2 H+ <=> 2 Oxidized ferredoxin + Pyruvate + CoA (R01196, EC 1.2.7.1, 1.2.7.11). Catalysed by pyruvate ferredoxin oxidoreductase alpha subunit: DICTH_1985; pyruvate ferredoxin oxidoreductase beta subunit: DICTH_1986; pyruvate ferredoxin oxidoreductase delta subunit: DICTH_1984; pyruvate ferredoxin oxidoreductase gamma subunit: DICTH_1983; 2-oxoglutarate/2-oxoacid ferredoxin oxidoreductase subunit alpha: DICTH_1571; 2-oxoglutarate/2-oxoacid ferredoxin oxidoreductase subunit beta: DICTH_1570.
* Succinyl-CoA <=> 2-Oxoglutarate. 2 Reduced ferredoxin + Succinyl-CoA + CO2 + 2 H+ <=> 2 Oxidized ferredoxin + 2-Oxoglutarate + CoA (R01197, EC 1.2.7.11, 1.2.7.3). Catalysed by 2-oxoglutarate/2-oxoacid ferredoxin oxidoreductase subunit alpha: DICTH_1571; 2-oxoglutarate/2-oxoacid ferredoxin oxidoreductase subunit beta: DICTH_1570.
* 2-Oxoglutarate <=> Isocitrate. Isocitrate + NADP+ <=> 2-Oxoglutarate + CO2 + NADPH + H+ (R00267, EC 1.1.1.42). Catalysed by isocitrate dehydrogenase: DICTH_1941.
* Isocitrate <=> Oxalosuccinate. Isocitrate + NADP+ <=> Oxalosuccinate + NADPH + H+ (R01899, EC 1.1.1.42). Catalysed by isocitrate dehydrogenase: DICTH_1941.
* Oxalosuccinate <=> 2-Oxoglutarate. Oxalosuccinate <=> 2-Oxoglutarate + CO2 (R00268, EC 1.1.1.42). Catalysed by isocitrate dehydrogenase: DICTH_1941.
* 2-Oxoglutarate <=> L-Glutamate. L-Glutamate + NADP+ + H2O <=> 2-Oxoglutarate + Ammonia + NADPH + H+ (R00248, EC 1.4.1.13). Catalysed by glutamate synthase (NADPH) small chain: gltA (DICTH_0931).
* L-Glutamate <=> L-threo-3-Methylaspartate. L-threo-3-Methylaspartate <=> L-Glutamate (R00262, EC 5.4.99.1). Catalysed by methylaspartate mutase sigma subunit: mamA (DICTH_1232); methylaspartate mutase epsilon subunit: DICTH_1230.
* L-threo-3-Methylaspartate <=> Mesaconate. L-threo-3-Methylaspartate <=> Mesaconate + Ammonia (R03696, EC 4.3.1.2). Catalysed by methylaspartate ammonia-lyase: DICTH_1229.
* Glycine <=> L-Serine. 5,10-Methylenetetrahydrofolate + Glycine + H2O <=> Tetrahydrofolate + L-Serine (R00945, EC 2.1.2.1). Catalysed by glycine hydroxymethyltransferase: glyA (DICTH_0652).
* D-Glycerate <=> 2-Phospho-D-glycerate. D-Glycerate + ATP <=> 2-Phospho-D-glycerate + ADP (R08572, EC 2.7.1.165). Catalysed by glycerate 2-kinase: DICTH_0141.
* 2-Phospho-D-glycerate <=> Phosphoenolpyruvate. 2-Phospho-D-glycerate <=> Phosphoenolpyruvate + H2O (R00658, EC 4.2.1.11). Catalysed by enolase 1/2/3: eno (DICTH_1319).
* CO2 <=> Formylmethanofuran. Formylmethanofuran + 2 Oxidized ferredoxin + H2O <=> Methanofuran + 2 Reduced ferredoxin + CO2 + 2 H+ (R03015, EC 1.2.7.12). Catalysed by formylmethanofuran dehydrogenase subunit E: DICTH_1969.
* Acetate <=> Acetyl phosphate. ATP + Acetate <=> ADP + Acetyl phosphate (R00315, EC 2.7.2.1). Catalysed by acetate kinase: ackA (DICTH_0789).
* CO2 <=> CO. CO + H2O + 2 Oxidized ferredoxin <=> CO2 + 2 Reduced ferredoxin + 2 H+ (R07157, EC 1.2.7.4). Catalysed by anaerobic carbon-monoxide dehydrogenase iron sulfur subunit: DICTH_0169.
* Formate + Tetrahydrofolate <=> 10-Formyltetrahydrofolate. Tetrahydrofolate + Formate + ATP <=> ADP + Orthophosphate + 10-Formyltetrahydrofolate (R00943, EC 6.3.4.3). Catalysed by formate--tetrahydrofolate ligase: fhs (DICTH_1527).
* 10-Formyltetrahydrofolate <=> 5,10-Methenyltetrahydrofolate. 5,10-Methenyltetrahydrofolate + H2O <=> 10-Formyltetrahydrofolate + H+ (R01655, EC 3.5.4.9). Catalysed by methylenetetrahydrofolate dehydrogenase (NADP+) / methenyltetrahydrofolate cyclohydrolase: DICTH_1526.
* 5,10-Methenyltetrahydrofolate <=> 5,10-Methylenetetrahydrofolate. 5,10-Methylenetetrahydrofolate + NADP+ <=> 5,10-Methenyltetrahydrofolate + NADPH (R01220, EC 1.5.1.5). Catalysed by methylenetetrahydrofolate dehydrogenase (NADP+) / methenyltetrahydrofolate cyclohydrolase: DICTH_1526.
* 5,10-Methylenetetrahydrofolate <=> 5-Methyltetrahydrofolate. 5-Methyltetrahydrofolate + NAD+ <=> 5,10-Methylenetetrahydrofolate + NADH + H+ (R07168, EC 1.5.1.54). Catalysed by methylenetetrahydrofolate reductase (NADH): DICTH_1524.
* L-Aspartate <=> 4-Phospho-L-aspartate. ATP + L-Aspartate <=> ADP + 4-Phospho-L-aspartate (R00480, EC 2.7.2.4). Catalysed by aspartate kinase: DICTH_1256.
* 4-Phospho-L-aspartate <=> L-Aspartate 4-semialdehyde. L-Aspartate 4-semialdehyde + Orthophosphate + NADP+ <=> 4-Phospho-L-aspartate + NADPH + H+ (R02291, EC 1.2.1.11). Catalysed by aspartate-semialdehyde dehydrogenase: asd (DICTH_1255).
* Ascorbate <=> L-Ascorbate 6-phosphate. Protein N(pi)-phospho-L-histidine + Ascorbate <=> Protein histidine + L-Ascorbate 6-phosphate (R07671, EC 2.7.1.194). Catalysed by ascorbate PTS system EIIB component: DICTH_0086; ascorbate PTS system EIIC component: DICTH_0087.
* L-Ribulose 5-phosphate <=> D-Xylulose 5-phosphate (R05850, EC 5.1.3.4). Catalysed by L-ribulose-5-phosphate 4-epimerase: DICTH_1621.
* D-Fructose 6-phosphate <=> D-Fructose 1,6-bisphosphate. ATP + D-Fructose 6-phosphate <=> ADP + D-Fructose 1,6-bisphosphate (R00756, EC 2.7.1.11). Catalysed by 6-phosphofructokinase 1: pfkA (DICTH_1280); ATP-dependent phosphofructokinase / diphosphate-dependent phosphofructokinase: DICTH_1276.
* Pyruvate <=> Phosphoenolpyruvate. ATP + Pyruvate <=> ADP + Phosphoenolpyruvate (R00200, EC 2.7.1.40). Catalysed by pyruvate kinase: pyk (DICTH_1686).
* Pyruvate <=> Acetyl-CoA. Pyruvate + CoA + NAD+ <=> Acetyl-CoA + CO2 + NADH + H+ (R00209, EC 1.2.1.104). Catalysed by dihydrolipoyl dehydrogenase: lpdA (DICTH_0388); pyruvate dehydrogenase E2 component (dihydrolipoyllysine-residue acetyltransferase): DICTH_0303.
* L-Glutamate <=> L-Glutamine. 2 L-Glutamate + NADP+ <=> L-Glutamine + 2-Oxoglutarate + NADPH + H+ (R00114, EC 1.4.1.13). Catalysed by glutamate synthase (NADPH) small chain: gltA.
* 2-Oxoglutarate <=> Succinyl-CoA. 2-Oxoglutarate + CoA + NAD+ <=> Succinyl-CoA + CO2 + NADH + H+ (R08549, EC 1.2.1.105). Catalysed by dihydrolipoyl dehydrogenase: lpdA.
* 3-Phospho-D-glycerate <=> 3-Phosphonooxypyruvate. 3-Phospho-D-glycerate + NAD+ <=> 3-Phosphonooxypyruvate + NADH + H+ (R01513, EC 1.1.1.95). Catalysed by D-3-phosphoglycerate dehydrogenase / 2-oxoglutarate reductase: serA (DICTH_1741).
* Glycerone phosphate <=> Methylglyoxal. Glycerone phosphate <=> Methylglyoxal + Orthophosphate (R01016, EC 4.2.3.3). Catalysed by methylglyoxal synthase: mgsA (DICTH_0708).
* D-Fructose 6-phosphate <=> D-Erythrose 4-phosphate. D-Fructose 6-phosphate + Orthophosphate <=> Acetyl phosphate + D-Erythrose 4-phosphate + H2O (R00761, EC 4.1.2.22). Catalysed by xylulose-5-phosphate/fructose-6-phosphate phosphoketolase: xfp (DICTH_0096).
* D-Fructose 6-phosphate <=> D-Fructose 1,6-bisphosphate. Diphosphate + D-Fructose 6-phosphate <=> Orthophosphate + D-Fructose 1,6-bisphosphate (R00764, EC 2.7.1.90). Catalysed by ATP-dependent phosphofructokinase / diphosphate-dependent phosphofructokinase: DICTH_1276.
* D-Ribose 5-phosphate <=> 5-Phospho-alpha-D-ribose 1-diphosphate. ATP + D-Ribose 5-phosphate <=> AMP + 5-Phospho-alpha-D-ribose 1-diphosphate (R01049, EC 2.7.6.1). Catalysed by ribose-phosphate pyrophosphokinase: DICTH_0626.
* L-Serine <=> O-Acetyl-L-serine. L-Serine + Acetyl-CoA <=> O-Acetyl-L-serine + CoA (R00586, EC 2.3.1.30). Catalysed by serine O-acetyltransferase: cysE (DICTH_1155).
* Hydrogen sulfide + O-Acetyl-L-serine <=> Acetate + L-Cysteine. O-Acetyl-L-serine + Hydrogen sulfide <=> L-Cysteine + Acetate (R00897, EC 2.5.1.47). Catalysed by cysteine synthase: cysK (DICTH_1733).
* L-Serine <=> 5,10-Methylenetetrahydromethanopterin. L-Serine + 5,6,7,8-Tetrahydromethanopterin <=> 5,10-Methylenetetrahydromethanopterin + Glycine + H2O (R09099, EC 2.1.2.1). Catalysed by glycine hydroxymethyltransferase: glyA.
* 2-Phospho-D-glycerate <=> 3-Phospho-D-glycerate (R01518, EC 5.4.2.12). Catalysed by 2,3-bisphosphoglycerate-independent phosphoglycerate mutase: DICTH_1708.
* alpha-D-Glucose 6-phosphate <=> beta-D-Fructose 6-phosphate (R02740, EC 5.3.1.9). Catalysed by glucose/mannose-6-phosphate isomerase: DICTH_1167.
* Formate <=> CO2. Formate + NAD+ <=> H+ + CO2 + NADH (R00519, EC 1.17.1.9). Catalysed by formate dehydrogenase major subunit: DICTH_1781.
* Formylmethanofuran <=> Formate. Formylmethanofuran + H2O <=> Formate + Methanofuran (R08060, EC 1.2.7.12). Catalysed by formylmethanofuran dehydrogenase subunit E: DICTH_1969.
* D-Gluconic acid <=> 6-Phospho-D-gluconate. ATP + D-Gluconic acid <=> ADP + 6-Phospho-D-gluconate (R01737, EC 2.7.1.12). Catalysed by gluconokinase: DICTH_1925.
* L-Aspartate 4-semialdehyde <=> (2S,4S)-4-Hydroxy-2,3,4,5-tetrahydrodipicolinate. L-Aspartate 4-semialdehyde + Pyruvate <=> (2S,4S)-4-Hydroxy-2,3,4,5-tetrahydrodipicolinate + H2O (R10147, EC 4.3.3.7). Catalysed by 4-hydroxy-tetrahydrodipicolinate synthase: dapA (DICTH_1021).
* D-Tagaturonate <=> D-Fructuronate (R11624, EC 5.1.2.7). Catalysed by tagaturonate epimerase: DICTH_1923.
* Ammonia <=> L-Glutamine. ATP + L-Glutamate + Ammonia <=> ADP + Orthophosphate + L-Glutamine (R00253, EC 6.3.1.2). Catalysed by glutamine synthetase: glnA_1 (DICTH_0173), glnA_2 (DICTH_1907).
* 3'-Phosphoadenylyl sulfate <=> Adenylyl sulfate. 3'-Phosphoadenylyl sulfate + H2O <=> Adenylyl sulfate + Orthophosphate (R00508, EC 3.1.3.7). Catalysed by bifunctional oligoribonuclease and PAP phosphatase NrnA: DICTH_1086.
* Parapyruvate <=> Pyruvate. Parapyruvate <=> 2 Pyruvate (R00008, EC 4.1.3.17). Catalysed by 4-hydroxy-4-methyl-2-oxoglutarate aldolase: DICTH_0697.
* D-Glucose 1-phosphate <=> UDP-glucose. UTP + D-Glucose 1-phosphate <=> Diphosphate + UDP-glucose (R00289, EC 2.7.7.9). Catalysed by UTP--glucose-1-phosphate uridylyltransferase: galU (DICTH_1516).
* UDP-glucose <=> UDP-glucuronate. UDP-glucose + H2O + 2 NAD+ <=> UDP-glucuronate + 2 NADH + 2 H+ (R00286, EC 1.1.1.22). Catalysed by UDPglucose 6-dehydrogenase: DICTH_0556.
* 4-Carboxy-4-hydroxy-2-oxoadipate <=> Pyruvate + Oxaloacetate. 4-Carboxy-4-hydroxy-2-oxoadipate <=> Oxaloacetate + Pyruvate (R00350, EC 4.1.3.17). Catalysed by 4-hydroxy-4-methyl-2-oxoglutarate aldolase: DICTH_0697.
* Ethanol <=> Acetaldehyde. Ethanol + NAD+ <=> Acetaldehyde + NADH + H+ (R00754, EC 1.1.1.1). Catalysed by alcohol dehydrogenase: DICTH_0069; alcohol dehydrogenase, propanol-preferring: DICTH_0188.
* D-Fructose 1-phosphate <=> Glycerone phosphate. D-Fructose 1-phosphate <=> Glycerone phosphate + D-Glyceraldehyde (R02568, EC 4.1.2.13). Catalysed by fructose-bisphosphate aldolase, class II: fba.
* beta-D-Glucose <=> beta-D-Glucose 6-phosphate. ATP + beta-D-Glucose <=> ADP + beta-D-Glucose 6-phosphate (R01600, EC 2.7.1.2). Catalysed by glucokinase: DICTH_0734, DICTH_0988.
* alpha-D-Glucose <=> alpha-D-Glucose 6-phosphate. ATP + alpha-D-Glucose <=> ADP + alpha-D-Glucose 6-phosphate (R01786, EC 2.7.1.2). Catalysed by glucokinase: DICTH_0734, DICTH_0988.
* D-Glucose 1-phosphate <=> alpha-D-Glucose 6-phosphate (R00959, EC 5.4.2.2). Catalysed by phosphomannomutase / phosphoglucomutase: DICTH_1769.
* 5-Deoxy-D-glucuronate <=> 2-Deoxy-5-keto-D-gluconic acid (R08503, EC 5.3.1.30). Catalysed by 5-deoxy-glucuronate isomerase: DICTH_0482.
* Benzoyl phosphate <=> Benzoate. Benzoyl phosphate + H2O <=> Benzoate + Orthophosphate (R01421, EC 3.6.1.7). Catalysed by acylphosphatase: DICTH_1288.
* L-Homoserine <=> O-Phospho-L-homoserine. ATP + L-Homoserine <=> ADP + O-Phospho-L-homoserine (R01771, EC 2.7.1.39). Catalysed by homoserine kinase: thrB (DICTH_1254).
* O-Phospho-L-homoserine <=> L-Threonine. O-Phospho-L-homoserine + H2O <=> L-Threonine + Orthophosphate (R01466, EC 4.2.3.1). Catalysed by threonine synthase: thrC (DICTH_1253).
* L-Threonine <=> Glycine. L-Threonine <=> Glycine + Acetaldehyde (R00751, EC 4.1.2.48). Catalysed by threonine aldolase: DICTH_0344.
* L-Homoserine <=> L-Aspartate 4-semialdehyde. L-Homoserine + NAD+ <=> L-Aspartate 4-semialdehyde + NADH + H+ (R01773, EC 1.1.1.3). Catalysed by homoserine dehydrogenase: DICTH_1252.
* L-Homoserine <=> L-Aspartate 4-semialdehyde. L-Homoserine + NADP+ <=> L-Aspartate 4-semialdehyde + NADPH + H+ (R01775, EC 1.1.1.3). Catalysed by homoserine dehydrogenase: DICTH_1252.
* Digalacturonate <=> D-Galacturonate. Digalacturonate + H2O <=> 2 D-Galacturonate (R07413, EC 3.2.1.67). Catalysed by galacturan 1,4-alpha-galacturonidase: DICTH_0319.
* Pectate <=> 4-(4-Deoxy-alpha-D-gluc-4-enuronosyl)-D-galacturonate. Pectate <=> 4-(4-Deoxy-alpha-D-gluc-4-enuronosyl)-D-galacturonate + Pectate (R02361, EC 4.2.2.2). Catalysed by pectate lyase: DICTH_0315.
* L-Rhamnose <=> L-Rhamnulose (R02437, EC 5.3.1.14). Catalysed by L-rhamnose isomerase / sugar isomerase: rhaI (DICTH_0312).
* L-Rhamnulose <=> L-Rhamnulose 1-phosphate. ATP + L-Rhamnulose <=> ADP + L-Rhamnulose 1-phosphate (R03014, EC 2.7.1.5). Catalysed by rhamnulokinase: DICTH_0313.
* (S)-Lactate <=> Pyruvate. (S)-Lactate + NAD+ <=> Pyruvate + NADH + H+ (R00703, EC 1.1.1.27). Catalysed by L-lactate dehydrogenase: DICTH_0539.
* LL-2,6-Diaminoheptanedioate <=> meso-2,6-Diaminoheptanedioate (R02735, EC 5.1.1.7). Catalysed by diaminopimelate epimerase: dapF (DICTH_0614).
* meso-2,6-Diaminoheptanedioate <=> L-Lysine. meso-2,6-Diaminoheptanedioate <=> L-Lysine + CO2 (R00451, EC 4.1.1.20). Catalysed by diaminopimelate decarboxylase: lysA (DICTH_1251).
* L-Fucose <=> L-Fuculose (R03163, EC 5.3.1.25, 5.3.1.3). Catalysed by L-fucose/D-arabinose isomerase: fucI (DICTH_0292).
* L-Fuculose 1-phosphate <=> (S)-Lactaldehyde + Glycerone phosphate. L-Fuculose 1-phosphate <=> Glycerone phosphate + (S)-Lactaldehyde (R02262, EC 4.1.2.17). Catalysed by L-fuculose-phosphate aldolase: DICTH_0307.
* D-Allose 6-phosphate <=> D-Allulose 6-phosphate (R09030, EC 5.3.1.6). Catalysed by ribose 5-phosphate isomerase B: rpiB.
* 2,3,4,5-Tetrahydrodipicolinate <=> (2S,4S)-4-Hydroxy-2,3,4,5-tetrahydrodipicolinate. 2,3,4,5-Tetrahydrodipicolinate + NAD+ + H2O <=> (2S,4S)-4-Hydroxy-2,3,4,5-tetrahydrodipicolinate + NADH + H+ (R04198, EC 1.17.1.8). Catalysed by 4-hydroxy-tetrahydrodipicolinate reductase: dapB (DICTH_1020).
* 2,3,4,5-Tetrahydrodipicolinate <=> (2S,4S)-4-Hydroxy-2,3,4,5-tetrahydrodipicolinate. 2,3,4,5-Tetrahydrodipicolinate + NADP+ + H2O <=> (2S,4S)-4-Hydroxy-2,3,4,5-tetrahydrodipicolinate + NADPH + H+ (R04199, EC 1.17.1.8). Catalysed by 4-hydroxy-tetrahydrodipicolinate reductase: dapB.
* N-Succinyl-LL-2,6-diaminoheptanedioate <=> N-Succinyl-2-L-amino-6-oxoheptanedioate. N-Succinyl-LL-2,6-diaminoheptanedioate + 2-Oxoglutarate <=> N-Succinyl-2-L-amino-6-oxoheptanedioate + L-Glutamate (R04475, EC 2.6.1.17). Catalysed by acetylornithine/N-succinyldiaminopimelate aminotransferase: DICTH_1674.
* trans-3-Chloro-2-propene-1-ol <=> trans-3-Chloroallyl aldehyde. trans-3-Chloro-2-propene-1-ol + NAD+ <=> trans-3-Chloroallyl aldehyde + NADH + H+ (R05233, EC 1.1.1.1). Catalysed by alcohol dehydrogenase: DICTH_0069; alcohol dehydrogenase, propanol-preferring: DICTH_0188.
* cis-3-Chloro-2-propene-1-ol <=> cis-3-Chloroallyl aldehyde. cis-3-Chloro-2-propene-1-ol + NAD+ <=> cis-3-Chloroallyl aldehyde + NADH + H+ (R05234, EC 1.1.1.1). Catalysed by alcohol dehydrogenase: DICTH_0069; alcohol dehydrogenase, propanol-preferring: DICTH_0188.
* 1-Hydroxymethylnaphthalene <=> 1-Naphthaldehyde. 1-Hydroxymethylnaphthalene + NAD+ <=> 1-Naphthaldehyde + NADH + H+ (R06917, EC 1.1.1.1). Catalysed by alcohol dehydrogenase: DICTH_0069; alcohol dehydrogenase, propanol-preferring: DICTH_0188.
* (2-Naphthyl)methanol <=> 2-Naphthaldehyde. (2-Naphthyl)methanol + NAD+ <=> 2-Naphthaldehyde + NADH + H+ (R06927, EC 1.1.1.1). Catalysed by alcohol dehydrogenase: DICTH_0069; alcohol dehydrogenase, propanol-preferring: DICTH_0188.
* 2,4-Diamino-6-nitrotoluene <=> 2,4-Diamino-6-hydroxylaminotoluene (R08034, EC 1.2.7.1). Catalysed by pyruvate ferredoxin oxidoreductase alpha subunit: DICTH_1985; pyruvate ferredoxin oxidoreductase beta subunit: DICTH_1986; pyruvate ferredoxin oxidoreductase delta subunit: DICTH_1984; pyruvate ferredoxin oxidoreductase gamma subunit: DICTH_1983; anaerobic carbon-monoxide dehydrogenase iron sulfur subunit: DICTH_0169.
* 1-Keto-D-chiro-inositol <=> 2,4,6/3,5-Pentahydroxycyclohexanone (R09952, EC 5.3.99.11). Catalysed by 2-keto-myo-inositol isomerase: DICTH_1667.

Related pathways:
* Glycolysis / Gluconeogenesis; Citrate cycle (TCA cycle); Pentose phosphate pathway; Fructose and mannose metabolism; Ascorbate and aldarate metabolism; Purine metabolism; Glycine, serine and threonine metabolism; Lysine biosynthesis; Tyrosine metabolism; Benzoate degradation; Inositol phosphate metabolism; Pyruvate metabolism; Chloroalkane and chloroalkene degradation; Naphthalene degradation; Glyoxylate and dicarboxylate metabolism; Nitrotoluene degradation; Methane metabolism; Carbon fixation by Calvin cycle; Other carbon fixation pathways; Vitamin B6 metabolism; Nicotinate and nicotinamide metabolism; Nitrogen metabolism; Sulfur metabolism
